KBase model GCF_000442645.1: One carbon pool by folate
Organism: Corynebacterium maris DSM 45190
8 reactions and 5 genes.
The model file names no subsystems; reactions are grouped by the subsystem or pathway that their identifiers have in BiGG, VMH, KEGG or MetaCyc, so a group may be only a fragment of its pathway.

reaction | equation | compartment | EC | gene rule | PMID
5-methyltetrahydrofolate:NADP+ oxidoreductase | NADP + 5-Methyltetrahydrofolate <-> NADPH + H+ + 5-10-Methylenetetrahydrofolate | cytosol | 1.5.1.20 | B841_RS00790 | -
5,10-methylenetetrahydrofolate:NADP+ oxidoreductase | NADP + 5-10-Methylenetetrahydrofolate <-> NADPH + 5-10-Methenyltetrahydrofolate | cytosol | 1.5.1.5 | B841_RS03110 | -
5,10-Methenyltetrahydrofolate 5-hydrolase(decyclizing) | H2O + 5-10-Methenyltetrahydrofolate <-> H+ + 10-Formyltetrahydrofolate | cytosol | 3.5.4.9 | B841_RS06920 or B841_RS03110 | -
Formate:tetrahydrofolate ligase (ADP-forming) | ATP + Formate + Tetrahydrofolate <-> ADP + Phosphate + 10-Formyltetrahydrofolate | cytosol | 6.3.4.3 | B841_RS06920 | -
5-methyltetrahydrofolate:NAD+ oxidoreductase | NAD + 5-Methyltetrahydrofolate <-> NADH + H+ + 5-10-Methylenetetrahydrofolate | cytosol | 1.5.1.20 | B841_RS00790 | -
5-Formyltetrahydrofolate cyclo-ligase (ADP-forming) | ATP + 5-Formyltetrahydrofolate -> ADP + Phosphate + 5-10-Methenyltetrahydrofolate | cytosol | 6.3.3.2 | B841_RS04145 | -
5,6,7,8-Tetrahydrofolate:NADP+ oxidoreductase | NADP + Tetrahydrofolate <-> NADPH + H+ + Dihydrofolate | cytosol | 1.5.1.3 | B841_RS03985 | -
Dihydrofolate:NADP+ oxidoreductase | NADP + Dihydrofolate <-> NADPH + H+ + Folate | cytosol | 1.5.1.3 | B841_RS03985 | -

Genes: B841_RS00790, B841_RS03110, B841_RS06920, B841_RS04145, B841_RS03985